A KEGG organism pathway
Organism: Leisingera sp. NJS204 (Prokaryotes > Bacteria > Alphaproteobacteria > Leisingera) (part 2 of 8)
Derived from the reference map by orthology, which does not show that the pathway is active here.

## Reaction sequence 8
Step 1: Cob(II)yrinate a,c diamide <=> Adenosyl cobyrinate a,c diamide. 2 ATP + 2 Cob(II)yrinate a,c diamide + [Reduced NADPH---hemoprotein reductase] <=> 2 Triphosphate + 2 Adenosyl cobyrinate a,c diamide + [Oxidized NADPH---hemoprotein reductase] (R12184, EC 2.5.1.17). Catalysed by cob(I)alamin adenosyltransferase: ETW24_00885; cob(I)alamin adenosyltransferase: cobO (ETW24_14070).
Step 2: Adenosyl cobyrinate a,c diamide <=> Adenosyl cobyrinate hexaamide. Adenosyl cobyrinate a,c diamide + 4 L-Glutamine + 4 ATP + 4 H2O <=> Adenosyl cobyrinate hexaamide + 4 L-Glutamate + 4 Orthophosphate + 4 ADP (R05225, EC 6.3.5.10). Catalysed by adenosylcobyric acid synthase: ETW24_06555.
Step 3: Adenosyl cobyrinate hexaamide <=> Adenosyl cobinamide. ATP + Adenosyl cobyrinate hexaamide + (R)-1-Aminopropan-2-ol <=> ADP + Orthophosphate + Adenosyl cobinamide (R07302, EC 6.3.1.10). Catalysed by cobalamin biosynthesis protein CobC: ETW24_00645; adenosylcobinamide-phosphate synthase: ETW24_00640.
Step 4: Adenosyl cobinamide <=> Adenosyl cobinamide phosphate. Adenosyl cobinamide + ATP <=> Adenosyl cobinamide phosphate + ADP (R05221, EC 2.7.1.156). Catalysed by adenosylcobinamide kinase / adenosylcobinamide-phosphate guanylyltransferase: cobU (ETW24_01945). Alternatively: Adenosyl cobinamide + GTP <=> Adenosyl cobinamide phosphate + GDP (R06558, EC 2.7.1.156). Catalysed by adenosylcobinamide kinase / adenosylcobinamide-phosphate guanylyltransferase: cobU.
  Alternative to steps 3-4: Adenosyl cobyrinate hexaamide <=> Adenosyl cobinamide phosphate. Adenosyl cobyrinate hexaamide + D-1-Aminopropan-2-ol O-phosphate + ATP <=> Adenosyl cobinamide phosphate + ADP + Orthophosphate (R06529, EC 6.3.1.10). Catalysed by cobalamin biosynthesis protein CobC: ETW24_00645; adenosylcobinamide-phosphate synthase: ETW24_00640.
Step 5: Adenosyl cobinamide phosphate <=> Adenosine-GDP-cobinamide. Adenosyl cobinamide phosphate + GTP <=> Adenosine-GDP-cobinamide + Diphosphate (R05222, EC 2.7.7.62). Catalysed by adenosylcobinamide kinase / adenosylcobinamide-phosphate guanylyltransferase: cobU.
Step 6: New starting compound: Dimethylbenzimidazole <=> N1-(5-Phospho-alpha-D-ribosyl)-5,6-dimethylbenzimidazole. Nicotinate D-ribonucleotide + Dimethylbenzimidazole <=> Nicotinate + N1-(5-Phospho-alpha-D-ribosyl)-5,6-dimethylbenzimidazole + H+ (R04148, EC 2.4.2.21). Catalysed by nicotinate-nucleotide--dimethylbenzimidazole phosphoribosyltransferase: cobT (ETW24_13550).
Step 7: N1-(5-Phospho-alpha-D-ribosyl)-5,6-dimethylbenzimidazole <=> alpha-Ribazole. N1-(5-Phospho-alpha-D-ribosyl)-5,6-dimethylbenzimidazole + H2O <=> alpha-Ribazole + Orthophosphate (R04594, EC 3.1.3.73). Catalysed by alpha-ribazole phosphatase: ETW24_01940.
Step 8: Adenosine-GDP-cobinamide + alpha-Ribazole <=> Cobamide coenzyme. Cobamide coenzyme + GMP <=> Adenosine-GDP-cobinamide + alpha-Ribazole (R05223, EC 2.7.8.26). Catalysed by adenosylcobinamide-GDP ribazoletransferase: cobS (ETW24_13555).

## Reaction sequence 9
Step 1: Malonyl-[acyl-carrier protein] <=> Malonyl-[acp] methyl ester. S-Adenosyl-L-methionine + Malonyl-[acyl-carrier protein] <=> S-Adenosyl-L-homocysteine + Malonyl-[acp] methyl ester (R09543, EC 2.1.1.197). Catalysed by malonyl-CoA O-methyltransferase: bioC (ETW24_13420).
Step 2: Malonyl-[acp] methyl ester <=> 3-Ketoglutaryl-[acp] methyl ester. Malonyl-[acp] methyl ester + Malonyl-[acyl-carrier protein] <=> 3-Ketoglutaryl-[acp] methyl ester + CO2 + Acyl-carrier protein (R10115, EC 2.3.1.179, 2.3.1.41). Catalysed by 3-oxoacyl-[acyl-carrier-protein] synthase I: ETW24_16160; 3-oxoacyl-[acyl-carrier-protein] synthase II: fabF.
Step 3: 3-Ketoglutaryl-[acp] methyl ester <=> 3-Hydroxyglutaryl-[acp] methyl ester. 3-Ketoglutaryl-[acp] methyl ester + NADPH + H+ <=> 3-Hydroxyglutaryl-[acp] methyl ester + NADP+ (R10116, EC 1.1.1.100). Catalysed by 3-oxoacyl-[acyl-carrier protein] reductase: fabG, ETW24_12625, ETW24_18465.
Step 4: 3-Hydroxyglutaryl-[acp] methyl ester <=> Enoylglutaryl-[acp] methyl ester. 3-Hydroxyglutaryl-[acp] methyl ester <=> Enoylglutaryl-[acp] methyl ester + H2O (R10117, EC 4.2.1.59). Catalysed by 3-hydroxyacyl-[acyl-carrier-protein] dehydratase: fabZ.
Step 5: Enoylglutaryl-[acp] methyl ester <=> Glutaryl-[acp] methyl ester. Enoylglutaryl-[acp] methyl ester + NADPH + H+ <=> Glutaryl-[acp] methyl ester + NADP+ (R10118, EC 1.3.1.10). Catalysed by enoyl-[acyl-carrier protein] reductase I: fabI, ETW24_16165.
Step 6: Glutaryl-[acp] methyl ester <=> 3-Ketopimeloyl-[acp] methyl ester. Glutaryl-[acp] methyl ester + Malonyl-[acyl-carrier protein] <=> 3-Ketopimeloyl-[acp] methyl ester + CO2 + Acyl-carrier protein (R10119, EC 2.3.1.179, 2.3.1.41). Catalysed by 3-oxoacyl-[acyl-carrier-protein] synthase I: ETW24_16160; 3-oxoacyl-[acyl-carrier-protein] synthase II: fabF.
Step 7: 3-Ketopimeloyl-[acp] methyl ester <=> 3-Hydroxypimeloyl-[acp] methyl ester. 3-Ketopimeloyl-[acp] methyl ester + NADPH + H+ <=> 3-Hydroxypimeloyl-[acp] methyl ester + NADP+ (R10120, EC 1.1.1.100). Catalysed by 3-oxoacyl-[acyl-carrier protein] reductase: fabG, ETW24_12625, ETW24_18465.
Step 8: 3-Hydroxypimeloyl-[acp] methyl ester <=> Enoylpimeloyl-[acp] methyl ester. 3-Hydroxypimeloyl-[acp] methyl ester <=> Enoylpimeloyl-[acp] methyl ester + H2O (R10121, EC 4.2.1.59). Catalysed by 3-hydroxyacyl-[acyl-carrier-protein] dehydratase: fabZ.
Step 9: Enoylpimeloyl-[acp] methyl ester <=> Pimeloyl-[acyl-carrier protein] methyl ester. Enoylpimeloyl-[acp] methyl ester + NADPH + H+ <=> Pimeloyl-[acyl-carrier protein] methyl ester + NADP+ (R10122, EC 1.3.1.10). Catalysed by enoyl-[acyl-carrier protein] reductase I: fabI, ETW24_16165.
Step 10: Pimeloyl-[acyl-carrier protein] methyl ester <=> Pimeloyl-[acyl-carrier protein]. Pimeloyl-[acyl-carrier protein] methyl ester + H2O <=> Pimeloyl-[acyl-carrier protein] + Methanol (R09725, EC 3.1.1.85). Catalysed by pimeloyl-[acyl-carrier protein] methyl ester esterase: ETW24_13425.

## Reaction sequence 10
Step 1: D-Glyceraldehyde 3-phosphate + Pyruvate <=> 1-Deoxy-D-xylulose 5-phosphate. Pyruvate + D-Glyceraldehyde 3-phosphate <=> 1-Deoxy-D-xylulose 5-phosphate + CO2 (R05636, EC 2.2.1.7). Catalysed by 1-deoxy-D-xylulose-5-phosphate synthase: dxs (ETW24_19405).
Step 2: 1-Deoxy-D-xylulose 5-phosphate <=> 2-C-Methyl-D-erythritol 4-phosphate. 2-C-Methyl-D-erythritol 4-phosphate + NADP+ <=> 1-Deoxy-D-xylulose 5-phosphate + NADPH + H+ (R05688, EC 1.1.1.267). Catalysed by 1-deoxy-D-xylulose-5-phosphate reductoisomerase: ETW24_08900.
Step 3: 2-C-Methyl-D-erythritol 4-phosphate <=> 4-(Cytidine 5'-diphospho)-2-C-methyl-D-erythritol. 2-C-Methyl-D-erythritol 4-phosphate + CTP <=> 4-(Cytidine 5'-diphospho)-2-C-methyl-D-erythritol + Diphosphate (R05633, EC 2.7.7.60). Catalysed by 2-C-methyl-D-erythritol 4-phosphate cytidylyltransferase / 2-C-methyl-D-erythritol 2,4-cyclodiphosphate synthase: ETW24_09165.
Step 4: 4-(Cytidine 5'-diphospho)-2-C-methyl-D-erythritol <=> 2-Phospho-4-(cytidine 5'-diphospho)-2-C-methyl-D-erythritol. 4-(Cytidine 5'-diphospho)-2-C-methyl-D-erythritol + ATP <=> 2-Phospho-4-(cytidine 5'-diphospho)-2-C-methyl-D-erythritol + ADP (R05634, EC 2.7.1.148). Catalysed by 4-diphosphocytidyl-2-C-methyl-D-erythritol kinase: ETW24_03935.
Step 5: 2-Phospho-4-(cytidine 5'-diphospho)-2-C-methyl-D-erythritol <=> 2-C-Methyl-D-erythritol 2,4-cyclodiphosphate. 2-Phospho-4-(cytidine 5'-diphospho)-2-C-methyl-D-erythritol <=> 2-C-Methyl-D-erythritol 2,4-cyclodiphosphate + CMP (R05637, EC 4.6.1.12). Catalysed by 2-C-methyl-D-erythritol 4-phosphate cytidylyltransferase / 2-C-methyl-D-erythritol 2,4-cyclodiphosphate synthase: ETW24_09165.
Step 6: 2-C-Methyl-D-erythritol 2,4-cyclodiphosphate <=> 1-Hydroxy-2-methyl-2-butenyl 4-diphosphate. 2-C-Methyl-D-erythritol 2,4-cyclodiphosphate + 2 Reduced ferredoxin <=> 1-Hydroxy-2-methyl-2-butenyl 4-diphosphate + H2O + 2 Oxidized ferredoxin (R08689, EC 1.17.7.1). Catalysed by (E)-4-hydroxy-3-methylbut-2-enyl-diphosphate synthase: ETW24_12175. Alternatively: 1-Hydroxy-2-methyl-2-butenyl 4-diphosphate + H2O + Oxidized flavodoxin <=> 2-C-Methyl-D-erythritol 2,4-cyclodiphosphate + Reduced flavodoxin (R10859, EC 1.17.7.3). Catalysed by (E)-4-hydroxy-3-methylbut-2-enyl-diphosphate synthase: ETW24_12175.
Step 7: 1-Hydroxy-2-methyl-2-butenyl 4-diphosphate <=> Isopentenyl diphosphate. 1-Hydroxy-2-methyl-2-butenyl 4-diphosphate + 2 Reduced ferredoxin + 2 H+ <=> Isopentenyl diphosphate + 2 Oxidized ferredoxin + H2O (R05884, EC 1.17.7.4). Catalysed by 4-hydroxy-3-methylbut-2-en-1-yl diphosphate reductase: ETW24_00720.
Step 8: Isopentenyl diphosphate <=> Dimethylallyl diphosphate (R01123, EC 5.3.3.2). Catalysed by isopentenyl-diphosphate Delta-isomerase: ETW24_18485.

## Reaction sequence 11
Step 1: Oxaloacetate <=> Phosphoenolpyruvate. ATP + Oxaloacetate <=> ADP + Phosphoenolpyruvate + CO2 (R00341, EC 4.1.1.49). Catalysed by phosphoenolpyruvate carboxykinase (ATP): ETW24_00825.
Step 2: Phosphoenolpyruvate <=> 2-Phospho-D-glycerate. 2-Phospho-D-glycerate <=> Phosphoenolpyruvate + H2O (R00658, EC 4.2.1.11). Catalysed by enolase 1/2/3: ETW24_11545.
Step 3: 2-Phospho-D-glycerate <=> 3-Phospho-D-glycerate (R01518, EC 5.4.2.11, 5.4.2.12). Catalysed by 2,3-bisphosphoglycerate-independent phosphoglycerate mutase: ETW24_18325; 2,3-bisphosphoglycerate-dependent phosphoglycerate mutase: ETW24_12225.
Step 4: 3-Phospho-D-glycerate <=> 3-Phospho-D-glyceroyl phosphate. ATP + 3-Phospho-D-glycerate <=> ADP + 3-Phospho-D-glyceroyl phosphate (R01512, EC 2.7.2.3). Catalysed by phosphoglycerate kinase: ETW24_10425.
Step 5: 3-Phospho-D-glyceroyl phosphate <=> D-Glyceraldehyde 3-phosphate. D-Glyceraldehyde 3-phosphate + Orthophosphate + NAD+ <=> 3-Phospho-D-glyceroyl phosphate + NADH + H+ (R01061, EC 1.2.1.12). Catalysed by glyceraldehyde 3-phosphate dehydrogenase (phosphorylating): gap (ETW24_04480), gap (ETW24_10255), ETW24_14925.
Step 6: D-Glyceraldehyde 3-phosphate <=> Glycerone phosphate (R01015, EC 5.3.1.1). Catalysed by triosephosphate isomerase (TIM): ETW24_12300.
Step 7: Glycerone phosphate + D-Glyceraldehyde 3-phosphate <=> D-Fructose 1,6-bisphosphate. D-Fructose 1,6-bisphosphate <=> Glycerone phosphate + D-Glyceraldehyde 3-phosphate (R01068, EC 4.1.2.13). Catalysed by fructose-bisphosphate aldolase, class I: ETW24_06630.
Step 8: D-Fructose 1,6-bisphosphate <=> D-Fructose 6-phosphate. D-Fructose 1,6-bisphosphate + H2O <=> D-Fructose 6-phosphate + Orthophosphate (R00762, EC 3.1.3.11). Catalysed by fructose-1,6-bisphosphatase II / sedoheptulose-1,7-bisphosphatase: glpX (ETW24_13850).

## Reaction sequence 12
Step 1: GTP <=> Formamidopyrimidine nucleoside triphosphate. GTP + H2O <=> Formamidopyrimidine nucleoside triphosphate (R00428, EC 3.5.4.16). Catalysed by GTP cyclohydrolase IB: ETW24_06905.
Step 2: Formamidopyrimidine nucleoside triphosphate <=> 2,5-Diaminopyrimidine nucleoside triphosphate. Formamidopyrimidine nucleoside triphosphate + H2O <=> 2,5-Diaminopyrimidine nucleoside triphosphate + Formate (R05046, EC 3.5.4.16). Catalysed by GTP cyclohydrolase IB: ETW24_06905.
Step 3: 2,5-Diaminopyrimidine nucleoside triphosphate <=> 2,5-Diamino-6-(5'-triphosphoryl-3',4'-trihydroxy-2'-oxopentyl)-amino-4-oxopyrimidine (R05048, EC 3.5.4.16). Catalysed by GTP cyclohydrolase IB: ETW24_06905.
Step 4: 2,5-Diamino-6-(5'-triphosphoryl-3',4'-trihydroxy-2'-oxopentyl)-amino-4-oxopyrimidine <=> 7,8-Dihydroneopterin 3'-triphosphate. 7,8-Dihydroneopterin 3'-triphosphate + H2O <=> 2,5-Diamino-6-(5'-triphosphoryl-3',4'-trihydroxy-2'-oxopentyl)-amino-4-oxopyrimidine (R04639, EC 3.5.4.16). Catalysed by GTP cyclohydrolase IB: ETW24_06905.
Step 5: 7,8-Dihydroneopterin 3'-triphosphate <=> 6-Carboxy-5,6,7,8-tetrahydropterin. 7,8-Dihydroneopterin 3'-triphosphate + H2O <=> 6-Carboxy-5,6,7,8-tetrahydropterin + Acetaldehyde + Triphosphate (R09959, EC 4.1.2.50). Catalysed by 6-pyruvoyltetrahydropterin/6-carboxytetrahydropterin synthase: queD (ETW24_08070).
Step 6: 6-Carboxy-5,6,7,8-tetrahydropterin <=> 7-Carboxy-7-carbaguanine. 6-Carboxy-5,6,7,8-tetrahydropterin <=> 7-Carboxy-7-carbaguanine + Ammonia (R10002, EC 4.3.99.3). Catalysed by 7-carboxy-7-deazaguanine synthase: queE (ETW24_08065).
Step 7: 7-Carboxy-7-carbaguanine <=> 7-Cyano-7-carbaguanine. 2 ATP + Ammonia + 7-Carboxy-7-carbaguanine <=> 2 AMP + 2 Diphosphate + 7-Cyano-7-carbaguanine (R09978, EC 6.3.4.20). Catalysed by 7-cyano-7-deazaguanine synthase: queC (ETW24_08075).
Step 8: 7-Cyano-7-carbaguanine <=> 7-Aminomethyl-7-carbaguanine. 7-Aminomethyl-7-carbaguanine + 2 NADP+ <=> 7-Cyano-7-carbaguanine + 2 NADPH + 2 H+ (R07605, EC 1.7.1.13). Catalysed by 7-cyano-7-deazaguanine reductase: queF (ETW24_08060).

## Reaction sequence 13
Step 1: Phosphoenolpyruvate + D-Erythrose 4-phosphate <=> 2-Dehydro-3-deoxy-D-arabino-heptonate 7-phosphate. Phosphoenolpyruvate + D-Erythrose 4-phosphate + H2O <=> 2-Dehydro-3-deoxy-D-arabino-heptonate 7-phosphate + Orthophosphate (R01826, EC 2.5.1.54). Catalysed by 3-deoxy-7-phosphoheptulonate synthase: ETW24_09655, ETW24_17275.
Step 2: 2-Dehydro-3-deoxy-D-arabino-heptonate 7-phosphate <=> 3-Dehydroquinate. 2-Dehydro-3-deoxy-D-arabino-heptonate 7-phosphate <=> 3-Dehydroquinate + Orthophosphate (R03083, EC 4.2.3.4). Catalysed by 3-dehydroquinate synthase: ETW24_11005.
Step 3: 3-Dehydroquinate <=> 3-Dehydroshikimate. 3-Dehydroquinate <=> 3-Dehydroshikimate + H2O (R03084, EC 4.2.1.10). Catalysed by 3-dehydroquinate dehydratase II: aroQ (ETW24_10015).
Step 4: 3-Dehydroshikimate <=> Shikimate. Shikimate + NADP+ <=> 3-Dehydroshikimate + NADPH + H+ (R02413, EC 1.1.1.25). Catalysed by shikimate dehydrogenase: ETW24_19975.
Step 5: Shikimate <=> Shikimate 3-phosphate. ATP + Shikimate <=> ADP + Shikimate 3-phosphate (R02412, EC 2.7.1.71). Catalysed by shikimate kinase: ETW24_11010.
Step 6: Shikimate 3-phosphate <=> 5-O-(1-Carboxyvinyl)-3-phosphoshikimate. Phosphoenolpyruvate + Shikimate 3-phosphate <=> Orthophosphate + 5-O-(1-Carboxyvinyl)-3-phosphoshikimate (R03460, EC 2.5.1.19). Catalysed by 3-phosphoshikimate 1-carboxyvinyltransferase: aroA (ETW24_01745).
Step 7: 5-O-(1-Carboxyvinyl)-3-phosphoshikimate <=> Chorismate. 5-O-(1-Carboxyvinyl)-3-phosphoshikimate <=> Chorismate + Orthophosphate (R01714, EC 4.2.3.5). Catalysed by chorismate synthase: ETW24_20275.

## Reaction sequence 14
Step 1: D-Fructose 6-phosphate <=> D-Glucosamine 6-phosphate. L-Glutamine + D-Fructose 6-phosphate <=> L-Glutamate + D-Glucosamine 6-phosphate (R00768, EC 2.6.1.16). Catalysed by glutamine---fructose-6-phosphate transaminase (isomerizing): glmS (ETW24_12865).
Step 2: D-Glucosamine 6-phosphate <=> alpha-D-Glucosamine 1-phosphate. alpha-D-Glucosamine 1-phosphate <=> D-Glucosamine 6-phosphate (R02060, EC 5.4.2.10). Catalysed by phosphoglucosamine mutase: ETW24_14385.
Step 3: alpha-D-Glucosamine 1-phosphate <=> N-Acetyl-alpha-D-glucosamine 1-phosphate. Acetyl-CoA + alpha-D-Glucosamine 1-phosphate <=> CoA + N-Acetyl-alpha-D-glucosamine 1-phosphate (R05332, EC 2.3.1.157). Catalysed by bifunctional UDP-N-acetylglucosamine pyrophosphorylase / glucosamine-1-phosphate N-acetyltransferase: glmU (ETW24_12860).
Step 4: N-Acetyl-alpha-D-glucosamine 1-phosphate <=> UDP-N-acetyl-alpha-D-glucosamine. UTP + N-Acetyl-alpha-D-glucosamine 1-phosphate <=> Diphosphate + UDP-N-acetyl-alpha-D-glucosamine (R00416, EC 2.7.7.23). Catalysed by bifunctional UDP-N-acetylglucosamine pyrophosphorylase / glucosamine-1-phosphate N-acetyltransferase: glmU.
Step 5: UDP-N-acetyl-alpha-D-glucosamine <=> UDP-N-acetyl-3-(1-carboxyvinyl)-D-glucosamine. Phosphoenolpyruvate + UDP-N-acetyl-alpha-D-glucosamine <=> UDP-N-acetyl-3-(1-carboxyvinyl)-D-glucosamine + Orthophosphate (R00660, EC 2.5.1.7). Catalysed by UDP-N-acetylglucosamine 1-carboxyvinyltransferase: murA (ETW24_17715).
Step 6: UDP-N-acetyl-3-(1-carboxyvinyl)-D-glucosamine <=> UDP-N-acetylmuramate. UDP-N-acetylmuramate + NAD+ <=> UDP-N-acetyl-3-(1-carboxyvinyl)-D-glucosamine + NADH + H+ (R03191, EC 1.3.1.98). Catalysed by UDP-N-acetylmuramate dehydrogenase: murB (ETW24_13150). Alternatively: UDP-N-acetylmuramate + NADP+ <=> UDP-N-acetyl-3-(1-carboxyvinyl)-D-glucosamine + NADPH + H+ (R03192, EC 1.3.1.98). Catalysed by UDP-N-acetylmuramate dehydrogenase: murB.

## Reaction sequence 15
Step 1: Chorismate <=> Anthranilate. Chorismate + Ammonia <=> Anthranilate + Pyruvate + H2O (R00985, EC 4.1.3.27). Catalysed by anthranilate synthase component I: ETW24_10075; anthranilate synthase component II: ETW24_10090. Alternatively: Chorismate + L-Glutamine <=> Anthranilate + Pyruvate + L-Glutamate (R00986, EC 4.1.3.27). Catalysed by anthranilate synthase component I: ETW24_10075; anthranilate synthase component II: ETW24_10090.
Step 2: Anthranilate <=> N-(5-Phospho-D-ribosyl)anthranilate. N-(5-Phospho-D-ribosyl)anthranilate + Diphosphate <=> Anthranilate + 5-Phospho-alpha-D-ribose 1-diphosphate (R01073, EC 2.4.2.18). Catalysed by anthranilate phosphoribosyltransferase: trpD (ETW24_10095).
Step 3: N-(5-Phospho-D-ribosyl)anthranilate <=> 1-(2-Carboxyphenylamino)-1-deoxy-D-ribulose 5-phosphate (R03509, EC 5.3.1.24). Catalysed by phosphoribosylanthranilate isomerase: ETW24_15830.
Step 4: 1-(2-Carboxyphenylamino)-1-deoxy-D-ribulose 5-phosphate <=> Indoleglycerol phosphate. 1-(2-Carboxyphenylamino)-1-deoxy-D-ribulose 5-phosphate <=> Indoleglycerol phosphate + CO2 + H2O (R03508, EC 4.1.1.48). Catalysed by indole-3-glycerol phosphate synthase: trpC (ETW24_10105).
Step 5: Indoleglycerol phosphate <=> L-Tryptophan. L-Serine + Indoleglycerol phosphate <=> L-Tryptophan + D-Glyceraldehyde 3-phosphate + H2O (R02722, EC 4.2.1.20). Catalysed by tryptophan synthase alpha chain: ETW24_15800; tryptophan synthase beta chain: trpB (ETW24_15825).

## Reaction sequence 16
Step 1: L-Glutamate <=> N-Acetyl-L-glutamate. Acetyl-CoA + L-Glutamate <=> CoA + N-Acetyl-L-glutamate (R00259, EC 2.3.1.1). Catalysed by glutamate N-acetyltransferase / amino-acid N-acetyltransferase: argJ (ETW24_19680).
Step 2: N-Acetyl-L-glutamate <=> N-Acetyl-L-glutamate 5-phosphate. ATP + N-Acetyl-L-glutamate <=> ADP + N-Acetyl-L-glutamate 5-phosphate (R02649, EC 2.7.2.8). Catalysed by acetylglutamate kinase: argB (ETW24_17200).
Step 3: N-Acetyl-L-glutamate 5-phosphate <=> N-Acetyl-L-glutamate 5-semialdehyde. N-Acetyl-L-glutamate 5-semialdehyde + Orthophosphate + NADP+ <=> N-Acetyl-L-glutamate 5-phosphate + NADPH + H+ (R03443, EC 1.2.1.38). Catalysed by N-acetyl-gamma-glutamyl-phosphate reductase: ETW24_10175.
Step 4: N-Acetyl-L-glutamate 5-semialdehyde <=> N-Acetylornithine. N-Acetylornithine + 2-Oxoglutarate <=> N-Acetyl-L-glutamate 5-semialdehyde + L-Glutamate (R02283, EC 2.6.1.11). Catalysed by acetylornithine/N-succinyldiaminopimelate aminotransferase: ETW24_06410.
Step 5: N-Acetylornithine <=> L-Ornithine. N-Acetylornithine + H2O <=> Acetate + L-Ornithine (R00669, EC 3.5.1.16). Catalysed by acetylornithine deacetylase: argE (ETW24_05530), argE (ETW24_12930). Alternatively: N-Acetylornithine + L-Glutamate <=> L-Ornithine + N-Acetyl-L-glutamate (R02282, EC 2.3.1.35). Catalysed by glutamate N-acetyltransferase / amino-acid N-acetyltransferase: argJ.

## Reaction sequence 17
Step 1: Uracil <=> 5,6-Dihydrouracil. 5,6-Dihydrouracil + NAD+ <=> Uracil + NADH + H+ (R00977, EC 1.3.1.1). Catalysed by dihydropyrimidine dehydrogenase (NAD+) subunit PreT: ETW24_08680; dihydropyrimidine dehydrogenase (NAD+) subunit PreA: preA (ETW24_08685).
Step 2: 5,6-Dihydrouracil <=> 3-Ureidopropionate. 5,6-Dihydrouracil + H2O <=> 3-Ureidopropionate (R02269, EC 3.5.2.2). Catalysed by dihydropyrimidinase: hydA (ETW24_08700).
Step 3: 3-Ureidopropionate <=> beta-Alanine. 3-Ureidopropionate + H2O <=> beta-Alanine + CO2 + Ammonia (R00905, EC 3.5.1.6). Catalysed by beta-ureidopropionase / N-carbamoyl-L-amino-acid hydrolase: ETW24_00185, ETW24_05180, ETW24_08695, ETW24_17110.
Step 4: New starting compound: Thymine <=> (R)-5,6-Dihydrothymine. (R)-5,6-Dihydrothymine + NAD+ <=> Thymine + NADH + H+ (R11026, EC 1.3.1.1). Catalysed by dihydropyrimidine dehydrogenase (NAD+) subunit PreT: ETW24_08680; dihydropyrimidine dehydrogenase (NAD+) subunit PreA: preA.
Step 5: (R)-5,6-Dihydrothymine <=> (R)-3-Ureidoisobutyrate. (R)-5,6-Dihydrothymine + H2O <=> (R)-3-Ureidoisobutyrate (R03055, EC 3.5.2.2). Catalysed by dihydropyrimidinase: hydA.
Step 6: (R)-3-Ureidoisobutyrate <=> (R)-3-Amino-2-methylpropanoate. (R)-3-Ureidoisobutyrate + H2O <=> (R)-3-Amino-2-methylpropanoate + CO2 + Ammonia (R04666, EC 3.5.1.6). Catalysed by beta-ureidopropionase / N-carbamoyl-L-amino-acid hydrolase: ETW24_00185, ETW24_05180, ETW24_08695, ETW24_17110.

## Reaction sequence 18
Step 1: Nitrate <=> Nitrite. Nitrite + Acceptor + H2O <=> Nitrate + Reduced acceptor (R00798, EC 1.7.99.-). Catalysed by assimilatory nitrate reductase catalytic subunit: ETW24_03570; nitrate reductase (cytochrome): napA (ETW24_18575); nitrate reductase (cytochrome), electron transfer subunit: ETW24_18570.
  Alternative to step 1: Nitrate <=> Nitrite. 2 Ferrocytochrome + Nitrate <=> 2 Ferricytochrome + Nitrite + H2O (R03071, EC 1.9.6.1). Catalysed by nitrate reductase (cytochrome): napA.
Step 2: Nitrite <=> Nitric oxide. Nitric oxide + H2O + Ferricytochrome c <=> Nitrite + Ferrocytochrome c + H+ (R00783, EC 1.7.2.1). Catalysed by nitrite reductase (NO-forming): nirK (ETW24_20215). Alternatively: Nitric oxide + H2O + Oxidized azurin <=> Nitrite + Reduced azurin + H+ (R00785, EC 1.7.2.1). Catalysed by nitrite reductase (NO-forming): nirK.
Step 3: Nitric oxide <=> Nitrous oxide. 2 Nitric oxide + 2 Ferrocytochrome c + 2 H+ <=> Nitrous oxide + 2 Ferricytochrome c + H2O (R00294, EC 1.7.2.5). Catalysed by nitric oxide reductase subunit C: ETW24_15135; nitric oxide reductase subunit B: ETW24_15130.
Step 4: Nitrous oxide <=> Nitrogen. Nitrogen + 2 Ferricytochrome c + H2O <=> Nitrous oxide + 2 Ferrocytochrome c + 2 H+ (R02804, EC 1.7.2.4). Catalysed by nitrous-oxide reductase: nosZ (ETW24_15650).

## Reaction sequence 19 (genes listed for only part of it)
Step 1: AMP <=> IMP. Reaction R00181. No gene is listed for this step.
Step 2: IMP <=> Inosine. IMP + H2O <=> Inosine + Orthophosphate (R01126, EC 3.1.3.5). Catalysed by 5'/3'-nucleotidase: surE (ETW24_12545); 5'-nucleotidase / UDP-sugar diphosphatase: ETW24_08295.
Step 3: From the substrate of step 1: AMP <=> Adenosine. AMP + H2O <=> Adenosine + Orthophosphate (R00183, EC 3.1.3.5). Catalysed by 5'/3'-nucleotidase: surE; 5'-nucleotidase / UDP-sugar diphosphatase: ETW24_08295.
Step 4: Adenosine <=> Inosine. Adenosine + H2O <=> Inosine + Ammonia (R01560, EC 3.5.4.4). Catalysed by purine-nucleoside/S-methyl-5'-thioadenosine phosphorylase / adenosine deaminase: pgeF (ETW24_06165).
Step 5: Inosine <=> Hypoxanthine. Inosine + Orthophosphate <=> Hypoxanthine + alpha-D-Ribose 1-phosphate (R01863, EC 2.4.2.1). Catalysed by purine-nucleoside phosphorylase: deoD (ETW24_04225); purine-nucleoside/S-methyl-5'-thioadenosine phosphorylase / adenosine deaminase: pgeF.
Step 6: Hypoxanthine <=> Xanthine. Hypoxanthine + NAD+ + H2O <=> Xanthine + NADH + H+ (R01768, EC 1.17.1.4). Catalysed by xanthine dehydrogenase small subunit: xdhA (ETW24_05335), xdhA (ETW24_21955); xanthine dehydrogenase large subunit: xdhB (ETW24_05330), xdhB (ETW24_21960).
Step 7: Xanthine <=> Urate. Xanthine + NAD+ + H2O <=> Urate + NADH + H+ (R02103, EC 1.17.1.4). Catalysed by xanthine dehydrogenase small subunit: xdhA; xanthine dehydrogenase large subunit: xdhB.

## Reaction sequence 20
Step 1: IMP <=> Xanthosine 5'-phosphate. IMP + NAD+ + H2O <=> Xanthosine 5'-phosphate + NADH + H+ (R01130, EC 1.1.1.205). Catalysed by IMP dehydrogenase: guaB (ETW24_09435).
Step 2: Xanthosine 5'-phosphate <=> GMP. ATP + Xanthosine 5'-phosphate + Ammonia <=> AMP + Diphosphate + GMP (R01230, EC 6.3.5.2). Catalysed by GMP synthase (glutamine-hydrolysing): guaA (ETW24_09090). Alternatively: ATP + Xanthosine 5'-phosphate + L-Glutamine + H2O <=> AMP + Diphosphate + GMP + L-Glutamate (R01231, EC 6.3.5.2). Catalysed by GMP synthase (glutamine-hydrolysing): guaA.
Step 3: GMP <=> GDP. ATP + GMP <=> ADP + GDP (R00332, EC 2.7.4.8). Catalysed by guanylate kinase: ETW24_09670.
Step 4: GDP <=> GTP. ATP + GDP <=> ADP + GTP (R00330, EC 2.7.4.6). Catalysed by nucleoside-diphosphate kinase: ETW24_11400.

## Reaction sequence 21
Step 1: UMP <=> UDP. ATP + UMP <=> ADP + UDP (R00158, EC 2.7.4.22). Catalysed by uridylate kinase: ETW24_08880.
Step 2: UDP <=> UTP. ATP + UDP <=> ADP + UTP (R00156, EC 2.7.4.6). Catalysed by nucleoside-diphosphate kinase: ETW24_11400.
Step 3: UTP <=> CTP. ATP + UTP + Ammonia <=> ADP + Orthophosphate + CTP (R00571, EC 6.3.4.2). Catalysed by CTP synthase: ETW24_06650. Alternatively: ATP + UTP + L-Glutamine + H2O <=> ADP + Orthophosphate + CTP + L-Glutamate (R00573, EC 6.3.4.2). Catalysed by CTP synthase: ETW24_06650.
Step 4: CTP <=> CDP. ATP + CDP <=> ADP + CTP (R00570, EC 2.7.4.6). Catalysed by nucleoside-diphosphate kinase: ETW24_11400.

## Reaction sequence 22
Step 1: L-Aspartate <=> 4-Phospho-L-aspartate. Reaction R00480 (ETW24_06920, ETW24_21490), as in step 1 of reaction sequence 7.
Step 2: 4-Phospho-L-aspartate <=> L-Aspartate 4-semialdehyde. Reaction R02291 (ETW24_18145), as in step 2 of reaction sequence 7.
Step 3: L-Aspartate 4-semialdehyde <=> L-2,4-Diaminobutanoate. L-Glutamate + L-Aspartate 4-semialdehyde <=> 2-Oxoglutarate + L-2,4-Diaminobutanoate (R06977, EC 2.6.1.76). Catalysed by diaminobutyrate-2-oxoglutarate transaminase: ectB (ETW24_21500); L-2,4-diaminobutyrate transaminase: ETW24_15245.
Step 4: L-2,4-Diaminobutanoate <=> N(gamma)-Acetyldiaminobutyrate. L-2,4-Diaminobutanoate + Acetyl-CoA <=> N(gamma)-Acetyldiaminobutyrate + CoA (R06978, EC 2.3.1.178). Catalysed by L-2,4-diaminobutyric acid acetyltransferase: ectA (ETW24_21505).
Step 5: N(gamma)-Acetyldiaminobutyrate <=> Ectoine. N(gamma)-Acetyldiaminobutyrate <=> H2O + Ectoine (R06979, EC 4.2.1.108). Catalysed by L-ectoine synthase: ETW24_21495.

## Reaction sequence 23
Step 1: L-Histidine <=> Urocanate. L-Histidine <=> Urocanate + Ammonia (R01168, EC 4.3.1.3). Catalysed by histidine ammonia-lyase: ETW24_11355, hutH (ETW24_21230).
Step 2: Urocanate <=> 4-Imidazolone-5-propanoate. 4-Imidazolone-5-propanoate <=> Urocanate + H2O (R02914, EC 4.2.1.49). Catalysed by urocanate hydratase: ETW24_21240.
Step 3: 4-Imidazolone-5-propanoate <=> N-Formimino-L-glutamate. 4-Imidazolone-5-propanoate + H2O <=> N-Formimino-L-glutamate (R02288, EC 3.5.2.7). Catalysed by imidazolonepropionase: ETW24_21225.
Step 4: N-Formimino-L-glutamate <=> N-Formyl-L-glutamate. N-Formimino-L-glutamate + H2O <=> N-Formyl-L-glutamate + Ammonia (R02286, EC 3.5.3.13). Catalysed by formimidoylglutamate deiminase: ETW24_20535.
Step 5: N-Formyl-L-glutamate <=> L-Glutamate. N-Formyl-L-glutamate + H2O <=> Formate + L-Glutamate (R00525, EC 3.5.1.68). Catalysed by N-formylglutamate deformylase: hutG (ETW24_21235).

## Reaction sequence 24
Step 1: L-Aspartate <=> Iminoaspartate. L-Aspartate + Oxygen <=> Iminoaspartate + Hydrogen peroxide (R00481, EC 1.4.3.16). Catalysed by L-aspartate oxidase: ETW24_16400.
Step 2: Iminoaspartate <=> Quinolinate. Quinolinate + 2 H2O + Orthophosphate <=> Iminoaspartate + Glycerone phosphate (R04292, EC 2.5.1.72). Catalysed by quinolinate synthase: nadA (ETW24_16395).
Step 3: Quinolinate <=> Nicotinate D-ribonucleotide. Nicotinate D-ribonucleotide + Diphosphate + CO2 <=> Quinolinate + 5-Phospho-alpha-D-ribose 1-diphosphate (R03348, EC 2.4.2.19). Catalysed by nicotinate-nucleotide pyrophosphorylase (carboxylating): nadC (ETW24_16405).
Step 4: Nicotinate D-ribonucleotide <=> Deamino-NAD+. ATP + Nicotinate D-ribonucleotide <=> Diphosphate + Deamino-NAD+ (R03005, EC 2.7.7.18). Catalysed by nicotinate-nucleotide adenylyltransferase: ETW24_02150.
Step 5: Deamino-NAD+ <=> NAD+. ATP + Deamino-NAD+ + Ammonia <=> AMP + Diphosphate + NAD+ (R00189, EC 6.3.1.5). Catalysed by NAD+ synthase: ETW24_02045.

## Reaction sequence 25
Step 1: D-Fructose 6-phosphate + D-Glyceraldehyde 3-phosphate <=> D-Erythrose 4-phosphate + D-Xylulose 5-phosphate (R01067, EC 2.2.1.1). Catalysed by transketolase: tkt (ETW24_10240).
Step 2: D-Erythrose 4-phosphate + D-Fructose 6-phosphate <=> Sedoheptulose 7-phosphate + D-Glyceraldehyde 3-phosphate. Sedoheptulose 7-phosphate + D-Glyceraldehyde 3-phosphate <=> D-Erythrose 4-phosphate + D-Fructose 6-phosphate (R08575, EC 2.2.1.2). Catalysed by transaldolase: fsa (ETW24_14790).
Step 3: Sedoheptulose 7-phosphate + D-Glyceraldehyde 3-phosphate <=> D-Ribose 5-phosphate + D-Xylulose 5-phosphate (R01641, EC 2.2.1.1). Catalysed by transketolase: tkt.
Step 4: D-Xylulose 5-phosphate <=> D-Ribulose 5-phosphate. D-Ribulose 5-phosphate <=> D-Xylulose 5-phosphate (R01529, EC 5.1.3.1). Catalysed by ribulose-phosphate 3-epimerase: ETW24_04445.
Step 5: D-Ribulose 5-phosphate <=> D-Ribose 5-phosphate. D-Ribose 5-phosphate <=> D-Ribulose 5-phosphate (R01056, EC 5.3.1.6). Catalysed by ribose 5-phosphate isomerase A: rpiA (ETW24_06725).

## Reaction sequence 26
Step 1: Pantothenate <=> D-4'-Phosphopantothenate. ATP + Pantothenate <=> ADP + D-4'-Phosphopantothenate (R03018, EC 2.7.1.33). Catalysed by type III pantothenate kinase: ETW24_12680.
Step 2: D-4'-Phosphopantothenate <=> (R)-4'-Phosphopantothenoyl-L-cysteine. CTP + D-4'-Phosphopantothenate + L-Cysteine <=> CMP + Diphosphate + (R)-4'-Phosphopantothenoyl-L-cysteine (R04231, EC 6.3.2.5). Catalysed by phosphopantothenoylcysteine decarboxylase / phosphopantothenate---cysteine ligase: coaBC (ETW24_01960).
Step 3: (R)-4'-Phosphopantothenoyl-L-cysteine <=> Pantetheine 4'-phosphate. (R)-4'-Phosphopantothenoyl-L-cysteine <=> Pantetheine 4'-phosphate + CO2 (R03269, EC 4.1.1.36). Catalysed by phosphopantothenoylcysteine decarboxylase / phosphopantothenate---cysteine ligase: coaBC.
Step 4: Pantetheine 4'-phosphate <=> Dephospho-CoA. ATP + Pantetheine 4'-phosphate <=> Diphosphate + Dephospho-CoA (R03035, EC 2.7.7.3). Catalysed by pantetheine-phosphate adenylyltransferase: ETW24_10260.
Step 5: Dephospho-CoA <=> CoA. ATP + Dephospho-CoA <=> ADP + CoA (R00130, EC 2.7.1.24). Catalysed by dephospho-CoA kinase: ETW24_19980.

## Reaction sequence 27
Step 1: Pimeloyl-[acyl-carrier protein] <=> 8-Amino-7-oxononanoate. Pimeloyl-[acyl-carrier protein] + L-Alanine <=> 8-Amino-7-oxononanoate + Acyl-carrier protein + CO2 (R10124, EC 2.3.1.47). Catalysed by 8-amino-7-oxononanoate synthase: ETW24_13440.
Step 2: New starting compound: Pimeloyl-CoA <=> 8-Amino-7-oxononanoate. Pimeloyl-CoA + L-Alanine <=> 8-Amino-7-oxononanoate + CoA + CO2 (R03210, EC 2.3.1.47). Catalysed by 8-amino-7-oxononanoate synthase: ETW24_13440.
Step 3: 8-Amino-7-oxononanoate <=> 7,8-Diaminononanoate. S-Adenosyl-L-methionine + 8-Amino-7-oxononanoate <=> S-Adenosyl-4-methylthio-2-oxobutanoate + 7,8-Diaminononanoate (R03231, EC 2.6.1.62). Catalysed by adenosylmethionine---8-amino-7-oxononanoate aminotransferase: bioA (ETW24_13430).
Step 4: 7,8-Diaminononanoate <=> Dethiobiotin. ATP + 7,8-Diaminononanoate + CO2 <=> ADP + Orthophosphate + Dethiobiotin (R03182, EC 6.3.3.3). Catalysed by dethiobiotin synthetase: bioD (ETW24_13435).
Step 5: Dethiobiotin <=> Biotin. Dethiobiotin + Sulfur donor + 2 S-Adenosyl-L-methionine + 2 e- + 2 H+ <=> Biotin + 2 L-Methionine + 2 5'-Deoxyadenosine (R01078, EC 2.8.1.6). Catalysed by biotin synthase: bioB (ETW24_13445).

## Reaction sequence 28
Step 1: GTP <=> (8S)-3',8-Cyclo-7,8-dihydroguanosine 5'-triphosphate. GTP + S-Adenosyl-L-methionine + Reduced acceptor <=> (8S)-3',8-Cyclo-7,8-dihydroguanosine 5'-triphosphate + 5'-Deoxyadenosine + L-Methionine + Acceptor (R09394, EC 4.1.99.22). Catalysed by GTP 3',8-cyclase: moaA (ETW24_12885).
Step 2: (8S)-3',8-Cyclo-7,8-dihydroguanosine 5'-triphosphate <=> Precursor Z. (8S)-3',8-Cyclo-7,8-dihydroguanosine 5'-triphosphate + H2O <=> Precursor Z + Diphosphate (R11372, EC 4.6.1.17). Catalysed by cyclic pyranopterin monophosphate synthase: moaC (ETW24_10110).
Step 3: Precursor Z <=> Molybdopterin. Precursor Z + 2 Thiocarboxy-[sulfur-carrier protein] <=> Molybdopterin + 2 Sulfur-carrier protein (R09395, EC 2.8.1.12). Catalysed by molybdopterin synthase catalytic subunit: ETW24_03705.
Step 4: Molybdopterin <=> Adenylated molybdopterin. ATP + Molybdopterin <=> Diphosphate + Adenylated molybdopterin (R09726, EC 2.7.7.75). Catalysed by molybdopterin adenylyltransferase: moaB (ETW24_03815).

Name of this pathway: Metabolic pathways - Leisingera sp. NJS204
KEGG pathway lej01100
